Koduru2022 - Leuconostoc mesenteroides subsp. mesenteroides ATCC 8293 (EBI-BioModels/write-rest-api-manual), a genome-scale metabolic model of Leuconostoc mesenteroides subsp. mesenteroides ATCC 8293: subsystems with one or two reactions

- teichoic acid containing ribitol-P + 25 D-Alanine + 25 ATP → ribitol teichoic acid (n=25) with D-Ala substitutions + 25 ADP + 25 Phosphate in the cytoplasm. D-Alanine ribitol teichoic acid ligase, encoded by dltA [LEUM_RS08850] and dltB [LEUM_RS08845] and dltC [LEUM_RS08840] and dltD [LEUM_RS08835].
- teichoic acid containing ribitol-P + 25 UDPglucose → ribitol teichoic acid (n=25) with glucose substitutions + 25 H+ + 25 Uridine diphosphate in the cytoplasm. Glucose ribitol teichoic acid ligase, encoded by LEUM_RS06805.
Subsystem: Wall teichoic acid biosynthesis

- H2O + 14bdxyln → D-Xylose in the cytoplasm. XYLXYLc, encoded by COBRAProtein687 [m].
Subsystem: Starch and sucrose metabolism (Starch)

- H2O + arabinogalactan → 14-B-D-galactotetraose in the cytoplasm. ARABENDGALASE, encoded by COBRAProtein687 [m].
Subsystem: Galactose metabolism